A KEGG organism pathway
Organism: Rhodopseudomonas palustris CGA009 (Prokaryotes > Bacteria > Alphaproteobacteria > Rhodopseudomonas)
The steps and any description are KEGG's general ones. This genome's genes are matched to them by orthology.

Interactions and regulation (reference wiring, genes placed by orthology):
  TX73_000490 [acrA] group (TX73_000490 [acrA], TX73_005245 [acrA], TX73_007695 [acrA], TX73_009025 [acrA], TX73_012250 [acrA], TX73_014170 [acrA], TX73_020240 [acrA], TX73_021210 [acrA]) binds TX73_000495 [acrB] group (TX73_000495 [acrB], TX73_005250 [acrB], TX73_007700 [acrB], TX73_009020 [acrB], TX73_012255 [acrB], TX73_014175 [acrB], TX73_015325 [acrB], TX73_020235 [acrB], TX73_021205 [acrB], TX73_024325 [acrB]).
  The complex of TX73_000490 [acrA] group + TX73_000495 [acrB] group binds TX73_009310 [tolC]/TX73_013360 [tolC].
  lpxA activates KDO2-lipid A.

Genes:
  TX73_012675: N-acetylmuramoyl-L-alanine amidase [K01448; EC 3.5.1.28]
  TX73_001100: L,D-transpeptidase [K19236]
  TX73_005880: L,D-transpeptidase [K19236]
  TX73_008305: L,D-transpeptidase [K19236]
  TX73_018480: L,D-transpeptidase [K19236]
  TX73_018715: L,D-transpeptidase family protein [K19236]
  TX73_023050: L,D-transpeptidase [K19236]
  TX73_024925: L,D-transpeptidase [K19236]
  TX73_009940: Do family serine endopeptidase [K04771; EC 3.4.21.107]
  TX73_018065: Do family serine endopeptidase [K04771; EC 3.4.21.107]
  TX73_023750: Do family serine endopeptidase [K04771; EC 3.4.21.107]
  TX73_000490: efflux RND transporter periplasmic adaptor subunit [K03585]
  TX73_005245: efflux RND transporter periplasmic adaptor subunit [K03585]
  TX73_007695: efflux RND transporter periplasmic adaptor subunit [K03585]
  TX73_009025: efflux RND transporter periplasmic adaptor subunit [K03585]
  TX73_012250: efflux RND transporter periplasmic adaptor subunit [K03585]
  TX73_014170: efflux RND transporter periplasmic adaptor subunit [K03585]
  TX73_020240: efflux RND transporter periplasmic adaptor subunit [K03585]
  TX73_021210: efflux RND transporter periplasmic adaptor subunit [K03585]
  TX73_000495: multidrug efflux RND transporter permease subunit [K18138]
  TX73_005250: efflux RND transporter permease subunit [K18138]
  TX73_007700: multidrug efflux RND transporter permease subunit [K18138]
  TX73_009020: efflux RND transporter permease subunit [K18138]
  TX73_012255: efflux RND transporter permease subunit [K18138]
  TX73_014175: multidrug efflux RND transporter permease subunit [K18138]
  TX73_015325: efflux RND transporter permease subunit [K18138]
  TX73_020235: efflux RND transporter permease subunit [K18138]
  TX73_021205: multidrug efflux RND transporter permease subunit [K18138]
  TX73_024325: efflux RND transporter permease subunit [K18138]
  TX73_009310: TolC family outer membrane protein [K12340]
  TX73_013360: TolC family outer membrane protein [K12340]
  lpxA (TX73_015085): acyl-ACP--UDP-N-acetylglucosamine O-acyltransferase [K00677; EC 2.3.1.129]

This pathway is Cationic antimicrobial peptide (CAMP) resistance - Rhodopseudomonas palustris CGA009.
KEGG pathway rpa01503
Class: Human Diseases > Drug resistance: antimicrobial

Cationic antimicrobial peptides (CAMPs) play an important role in host defense against microbial infection and are key components of the innate immune response. These are found among all classes of life ranging from prokaryotes to humans. In addition to the natural peptides, thousands of synthetic variants have been produced. CAMPs weaken the integrity of the bacterial inner and outer membranes and subsequently kill bacterial cells. On the other hand, bacteria have developed a number of mechanisms against CAMPs. These resistance mechanisms include decreased affinity to CAMPs by substitution of anionic cell surface constituents with cationic molecules; biosynthesis and crosslinking of cell envelope components; external trapping mechanisms that bind or neutralize the CAMPs by direct secretion of proteins, or the release of CAMPs binding molecules from the host cell surface; membrane efflux pumps; and production of peptidases.
